Urea cycle in Klebsiella pneumoniae subsp pneumoniae Ecl8
Subsystem of AGORA2 Klebsiella pneumoniae subsp pneumoniae Ecl8, a genome-scale metabolic model of Klebsiella pneumoniae subsp pneumoniae Ecl8, version 2.01. It holds 9 reactions and 23 genes.
Reactions are grouped by the subsystem they have in other AGORA2 strains.

reaction | equation | compartment | EC | gene rule | PMID
ACGS: N-acetylglutamate synthase | Acetyl-CoA + L-glutamate -> N-acetyl-L-glutamate(2-) + Coenzyme A + proton | cytoplasm | 2.3.1.1 | 1226680.3.3920_1.peg | -
ACODAr: Acetylornithine deacetylase, reversible | N(2)-acetyl-L-ornithine + Water <-> Acetate + Ornithine | cytoplasm | 3.5.1.14, 3.5.1.16 | 1226680.3.1874_10.peg or 1226680.3.2086_10.peg or 1226680.3.4466_8.peg or 1226680.3.4543_14.peg or 1226680.3.758_14.peg | -
GLYAMDTRc: Glycine Amidinotransferase, Cytosolic | L-arginine + Glycine <-> guanidinoacetic acid + Ornithine | cytoplasm | 2.1.4.1 | BN373_RS00725 or WP_004174884.1 or BN373_RS15940 or WP_004222589.1 or BN373_RS07685 or WP_014599125.1 or BN373_RS22075 | -
OCBT: ornithine carbamoyltransferase | Carbamoyl phosphate + Ornithine <-> L-citrulline + proton + hydrogenphosphate | cytoplasm | 2.1.3.3 | 1226680.3.280_21.peg | -
ORNDC: Ornithine Decarboxylase | proton + Ornithine -> Carbon dioxide + Putrescine | cytoplasm | 4.1.1.17 | BN373_RS04745 or WP_004900586.1 or BN373_RS05565 or WP_002915990.1 | -
SPMS: Spermidine Synthase | S-Adenosylmethioninamine + Putrescine -> 5-Methylthioadenosine + proton + Spermidine | cytoplasm | 2.5.1.16 | BN373_RS12915 or BN373_RS21480 | -
AGPR: N-acetyl-g-glutamyl-phosphate reductase | 2-acetamido-5-oxopentanoate + Nicotinamide adenine dinucleotide phosphate + hydrogenphosphate <-> N-acetyl-L-gamma-glutamyl phosphate(3-) + proton + Nicotinamide adenine dinucleotide phosphate - reduced | cytoplasm | 1.2.1.38 | 1226680.3.4979_5.peg | -
ARGN: Arginase | L-arginine + Water -> Ornithine + Urea | cytoplasm | 3.5.3.1 | BN373_RS16300 or WP_004176596.1 | -
G5SADs: L-Glutamate 5-Semialdehyde Dehydratase (Spontaneous) | L-Glutamate 5-semialdehyde -> 1-Pyrroline-5-carboxylate + Water + proton | cytoplasm | - | - | -

Genes: 1226680.3.3920_1.peg, 1226680.3.1874_10.peg, 1226680.3.2086_10.peg, 1226680.3.4466_8.peg, 1226680.3.4543_14.peg, 1226680.3.758_14.peg, 1226680.3.4979_5.peg, BN373_RS16300, WP_004176596.1, BN373_RS00725, WP_004174884.1, BN373_RS15940, WP_004222589.1, BN373_RS07685, WP_014599125.1, BN373_RS22075, 1226680.3.280_21.peg, BN373_RS04745, WP_004900586.1, BN373_RS05565, WP_002915990.1, BN373_RS12915, BN373_RS21480